AGORA2 Lactococcus lactis subsp lactis YF11: Nucleotide interconversion
Organism: Lactococcus lactis subsp lactis YF11
56 reactions and 30 genes.
Reactions are grouped by the subsystem they have in other AGORA2 strains.

reaction | equation | compartment | EC | gene rule | PMID
2,3-Cyclic UMP 3-nucleotidohydrolase | 2,3-cyclic UMP(1-) + H2O -> 3-UMP(2-) + H+ | cytoplasm | 3.1.4.16 | OUA_RS0104905 or OUA_RS0101495 | -
2,3-Cyclic CMP 3-nucleotidohydrolase | 2,3-Cyclic CMP + H2O -> 3-cmp + H+ | cytoplasm | 3.1.4.16 | OUA_RS0104905 or OUA_RS0101495 | -
2,3-Cyclic AMP 3-nucleotidohydrolase | 2,3-Cyclic AMP + H2O -> 3-AMP(2-) + H+ | cytoplasm | 3.1.4.16 | OUA_RS0101495 or OUA_RS0104905 | -
2,3-Cyclic GMP 3-nucleotidohydrolase | 2,3-Cyclic GMP + H2O -> 3-GMP + H+ | cytoplasm | 3.1.4.16 | OUA_RS0104905 or OUA_RS0101495 | -
Adenylate Kinase | AMP + ATP <-> 2 ADP | cytoplasm | 2.7.4.3 | 1149132.3.2126_17.peg | -
adenylate kinase (dTTP) | AMP + dTTP <-> ADP + dTDP | cytoplasm | - | 1149132.3.2126_17.peg | -
adenylate kinase (Inorganic triphosphate) | AMP + triphosphate(5-) <-> ADP + Diphosphate | cytoplasm | 2.7.4.3 | OUA_RS0110805 | -
Adentylate Kinase (GTP) | AMP + GTP <-> ADP + GDP | cytoplasm | 2.7.4.10, 2.7.4.4 | 1149132.3.2126_17.peg | -
Adenylate Cyclase | ATP -> 3,5-cyclic AMP(1-) + Diphosphate | cytoplasm | 4.6.1.1 | OUA_RS0101800 or OUA_RS0101800 | -
ADPribose Diphosphatase | ADPribose + H2O -> AMP + 2 H+ + alpha-D-Ribose 5-phosphate | cytoplasm | 3.6.1.13 | OUA_RS0109380 | -
3, 5-Bisphosphate Nucleotidase | H2O + adenosine 3,5-bismonophosphate(4-) -> AMP + phosphate | cytoplasm | 3.1.3.7, 3.1.3.97 | - | -
CTP Synthase (NH3) | ATP + Ammonium + UTP -> ADP + CTP + 2 H+ + phosphate | cytoplasm | 6.3.4.2 | OUA_RS0102205 | -
adenylate kinase (CTP) | AMP + CTP <-> ADP + CDP | cytoplasm | - | 1149132.3.2126_17.peg | -
Cytidylate Kinase (CMP) | ATP + CMP <-> ADP + CDP | cytoplasm | 2.7.4.14, 2.7.4.25 | OUA_RS0108435 | -
Ribonucleoside-Diphosphate Reductase (CDP) | CDP + Reduced thioredoxin -> dCDP + H2O + Oxidized thioredoxin | cytoplasm | 1.17.4.1 | (OUA_RS0112520 or OUA_RS0104610) and (OUA_RS01000000113365 or OUA_RS0104615) and (OUA_RS0112515 or OUA_RS0104605 or OUA_RS0112510) | -
adenylate kinase (dCTP) | AMP + dCTP <-> ADP + dCDP | cytoplasm | - | 1149132.3.2126_17.peg | -
Cytidylate Kinase (dCMP) | ATP + dCMP <-> ADP + dCDP | cytoplasm | 2.7.4.13, 2.7.4.14, 2.7.4.25 | OUA_RS0108435 | -
ribonucleoside-triphosphate reductase (CTP) | CTP + Reduced thioredoxin -> dCTP + H2O + Oxidized thioredoxin | cytoplasm | 1.17.4.2 | OUA_RS0101315 | -
ATPcytidine 5-Phosphotransferase | ATP + Cytidine -> ADP + CMP + H+ | cytoplasm | 2.7.1.213, 2.7.1.48 | OUA_RS0108210 | -
cytidine kinase (GTP) | Cytidine + GTP -> CMP + GDP + H+ | cytoplasm | 2.7.1.213, 2.7.1.48 | OUA_RS0108210 | -
ITPcytidine 5-phosphotransferase | Cytidine + ITP(3-) -> CMP + H+ + IDP(3-) | cytoplasm | 2.7.4.14 | OUA_RS0108435 | -
UTPcytidine 5-phosphotransferase | Cytidine + UTP -> CMP + H+ + UDP | cytoplasm | 2.7.1.48 | OUA_RS0108210 | -
Deoxyuridine Kinase (ATP:Deoxyuridine) | ATP + Deoxyuridine -> ADP + dUMP + H+ | cytoplasm | 2.7.1.145, 2.7.1.21 | OUA_RS0102630 | -
Thymidylate Synthase | dUMP + 5,10-Methylenetetrahydrofolate -> 7,8-Dihydrofolate + dTMP | cytoplasm | 2.1.1.45 | 1149132.3.1449_20.peg | -
DTMP Kinase | ATP + dTMP -> ADP + dTDP | cytoplasm | 2.7.4.12, 2.7.4.13, 2.7.4.9 | OUA_RS0101970 | -
Deoxyuridine Phosphorylase | Deoxyuridine + phosphate <-> 2-Deoxy-D-ribose 1-phosphate + uracil | cytoplasm | 2.4.2.1, 2.4.2.2, 2.4.2.3, 2.4.2.4 | OUA_RS0104390 or OUA_RS0106860 | -
5-Nucleotidase (AMP) | AMP + H2O -> Adenosine + phosphate | cytoplasm | 3.1.3.5 | OUA_RS0104905 | -
Purine-Nucleoside Phosphorylase (Adenosine) | Adenosine + phosphate <-> Adenine + alpha-D-Ribose 1-phosphate | cytoplasm | 2.4.2.1 | OUA_RS0104390 | -
Purine-Nucleoside Phosphorylase (Xanthosine) | phosphate + xanthosine <-> alpha-D-Ribose 1-phosphate + Xanthine | cytoplasm | 2.4.2.-, 2.4.2.1 | OUA_RS0104390 | -
Ribonucleoside-Diphosphate Reductase (ADP) | ADP + Reduced thioredoxin -> dADP + H2O + Oxidized thioredoxin | cytoplasm | 1.17.4.1 | (OUA_RS0104615 or OUA_RS01000000113365) and (OUA_RS0112520 or OUA_RS0104610) and (OUA_RS0112515 or OUA_RS0104605 or OUA_RS0112510) | -
adenylate kinase (dATP) | AMP + dATP <-> ADP + dADP | cytoplasm | - | 1149132.3.2126_17.peg | -
guanylate kinase (GMPdATP) | dATP + GMP <-> dADP + GDP | cytoplasm | 2.7.4.8 | OUA_RS0109760 | -
ATP:AMP Phosphotransferase Ec:2.7.4.11 | ATP + dAMP(2-) <-> ADP + dADP | cytoplasm | 2.7.4.11 | OUA_RS0110805 | -
Ribonucleoside-Diphosphate Reductase (GDP) | GDP + Reduced thioredoxin -> dGDP + H2O + Oxidized thioredoxin | cytoplasm | 1.17.4.1 | (OUA_RS0112515 or OUA_RS0104605 or OUA_RS0112510) and (OUA_RS0112520 or OUA_RS0104610) and (OUA_RS01000000113365 or OUA_RS0104615) | -
adenylate kinase (dGTP) | AMP + dGTP <-> ADP + dGDP | cytoplasm | - | 1149132.3.2126_17.peg | -
Deoxyguanylate Kinase (dGMP:ATP) | ATP + dGMP <-> ADP + dGDP | cytoplasm | 2.7.4.12, 2.7.4.13, 2.7.4.8 | OUA_RS0109760 | -
Ribonucleoside-Diphosphate Reductase (UDP) | Reduced thioredoxin + UDP -> dUDP + H2O + Oxidized thioredoxin | cytoplasm | 1.17.4.1 | (OUA_RS0112515 or OUA_RS0112510 or OUA_RS0104605) and (OUA_RS0104610 or OUA_RS0112520) and (OUA_RS01000000113365 or OUA_RS0104615) | -
adenylate kinase (dUTP) | AMP + dUTP <-> ADP + dUDP | cytoplasm | - | 1149132.3.2126_17.peg | -
ribonucleoside-triphosphate reductase (ATP) | ATP + Reduced thioredoxin -> dATP + H2O + Oxidized thioredoxin | cytoplasm | 1.17.4.2 | OUA_RS0101315 | -
ribonucleoside-triphosphate reductase (GTP) | GTP + Reduced thioredoxin -> dGTP + H2O + Oxidized thioredoxin | cytoplasm | 1.17.4.2 | OUA_RS0101315 | -
ribonucleoside-triphosphate reductase (UTP) | Reduced thioredoxin + UTP -> dUTP + H2O + Oxidized thioredoxin | cytoplasm | 1.17.4.2 | OUA_RS0101315 | -
Thymidine Kinase (ATP:Thymidine) | ATP + Thymidine -> ADP + dTMP + H+ | cytoplasm | 2.7.1.145, 2.7.1.21 | OUA_RS0102630 | -
UMP Kinase | ATP + UMP <-> ADP + UDP | cytoplasm | 2.7.4.14, 2.7.4.22, 2.7.4.4 | - | -
Uridine triphosphate:AMP phosphotransferase | AMP + UTP <-> ADP + UDP | cytoplasm | 2.7.4.10 | 1149132.3.2126_17.peg | -
Adenylosuccinate Synthase | L-aspartate + GTP + IMP -> N6-(1,2-Dicarboxyethyl)-AMP + GDP + 2 H+ + phosphate | cytoplasm | 6.3.4.4 | 1149132.3.1971.peg | -
Deoxyadenosine Deaminase | 2-deoxyadenosine + H2O + H+ -> Deoxyinosine + Ammonium | cytoplasm | 3.5.4.4 | OUA_RS0101410 | -
Deoxyadenosine Kinase | ATP + 2-deoxyadenosine -> ADP + dAMP(2-) + H+ | cytoplasm | 2.7.1.145, 2.7.1.74, 2.7.1.76 | (OUA_RS0105220 or OUA_RS0102235) and (OUA_RS0102235 or OUA_RS0105220) | -
5-Nucleotidase (dAMP) | dAMP(2-) + H2O -> 2-deoxyadenosine + phosphate | cytoplasm | 3.1.3.5, 3.1.3.89 | OUA_RS0104905 | -
Guanylate Kinase (GMP:ATP) | ATP + GMP <-> ADP + GDP | cytoplasm | 2.7.4.8 | OUA_RS0109760 | -
GMP Reductase | GMP + 2 H+ + NADPH -> IMP + NADP+ + Ammonium | cytoplasm | 1.7.1.7 | 1149132.3.1012.peg | -
IMP Dehydrogenase | H2O + IMP + NAD+ -> H+ + NADH + Xanthosine 5-phosphate | cytoplasm | 1.1.1.205 | 1149132.3.1395_21.peg | -
GMP Synthase | ATP + L-glutamine + H2O + Xanthosine 5-phosphate -> AMP + L-glutamate + GMP + 2 H+ + Diphosphate | cytoplasm | 6.3.5.2 | 1149132.3.197_17.peg | -
5-Nucleotidase (GMP) | GMP + H2O -> Guanosine + phosphate | cytoplasm | 3.1.3.5 | OUA_RS0104905 | -
5-Nucleotidase (XMP) | H2O + Xanthosine 5-phosphate -> phosphate + xanthosine | cytoplasm | 3.1.3.5 | OUA_RS0104905 | -
5-Nucleotidase (dGMP) | dGMP + H2O -> Deoxyguanosine + phosphate | cytoplasm | 3.1.3.5, 3.1.3.89 | OUA_RS0104905 | -
ATP:Deoxyguanosine 5-Phosphotransferase | ATP + Deoxyguanosine -> ADP + dGMP + H+ | cytoplasm | 2.7.1.113 | (OUA_RS0105220 or OUA_RS0102235) and (OUA_RS0105220 or OUA_RS0102235) | -